Thiamine metabolism in Streptococcus pneumoniae TCH8431/19A
Subsystem of 525381.4 (emmamglass/PATHGENN), a genome-scale metabolic model of Streptococcus pneumoniae TCH8431/19A. It holds 9 reactions and 12 genes.
The model file names no subsystems; reactions are grouped by the subsystem or pathway that their identifiers have in BiGG, VMH, KEGG or MetaCyc, so a group may be only a fragment of its pathway.
The model names genes by KEGG entries, such as snt:SPT_0733. These are probably homologs, not this organism's own genes.

reaction | equation | compartment | EC | gene rule | PMID
Hydroxyethylthiazole Kinase | 4-Methyl-5--2-hydroxyethyl-thiazole + ATP <-> 4-Methyl-5--2-phosphoethyl-thiazole + ADP + H+ | cytosol | 2.7.1.50 | snt:SPT_0733 or snt:SPT_0740 | -
Tmp-Ppase | 4-Amino-2-methyl-5-diphosphomethylpyrimidine + H+ + 4-Methyl-5--2-phosphoethyl-thiazole <-> Thiamine phosphate + PPi | cytosol | 2.5.1.3 | sjj:SPJ_0665 or snt:SPT_0734 | -
ATP:thiamine phosphotransferase | ADP + Thiamine phosphate -> Thiamin + ATP | cytosol | 2.7.1.89 | zal:AZF00_06200 | -
Thiamine Pyrophosphokinase | ATP + Thiamin <-> AMP + TPP + H+ | cytosol | 2.7.6.2 | snt:SPT_1961 | -
Thiamin Diphosphate Phosphohydrolase | H2O + TPP <-> Phosphate + H+ + Thiamine phosphate | cytosol | 3.6.1.15 | ert:EUR_27860 or snt:SPT_1963 or psuu:Psuf_007680 | -
Rxnqt-4191.D | H2O + Thiamine phosphate -> Phosphate + H+ + Thiamin | cytosol | 3.1.3.-, 3.1.3.100, 3.1.3.2 | ert:EUR_27860 or snt:SPT_1963 or psuu:Psuf_007680 | -
Thiamin Hydrolase | Toxopyrimidine + 4-Methyl-5--2-hydroxyethyl-thiazole -> H2O + Thiamin | cytosol | 3.5.99.2 | snt:SPT_0738 or spd:SPD_0622 | -
Hydroxymethylpyrimidine Kinase (Phosphorylating) | ATP + Toxopyrimidine <-> ADP + H+ + 4-Amino-5-phosphomethyl-2-methylpyrimidine | cytosol | 2.7.1.49 | snc:HMPREF0837_11010 | -
Hydroxymethylpyrimidine Phosphokinase | 4-Amino-5-phosphomethyl-2-methylpyrimidine + ATP <-> ADP + 4-Amino-2-methyl-5-diphosphomethylpyrimidine | cytosol | 2.7.4.7 | snc:HMPREF0837_11010 | -